coefficient_update (AzizBenA/iABA974_SoF1_GEM): Transport, ABC system
Organism: an organism or community that the file does not name
27 reactions and 27 genes.
The model file names no subsystems; reactions are grouped by the subsystem or pathway that their identifiers have in BiGG, VMH, KEGG or MetaCyc, so a group may be only a fragment of its pathway.

reaction | equation | compartment | EC | gene rule | PMID
4ABUTabcpp: GABA transport via ABC system  periplasm | 4-Aminobutanoate [periplasm] + ATP [cytosol] + H2O [cytosol] → 4-Aminobutanoate [cytosol] + ADP [cytosol] + H+ [cytosol] + Phosphate [cytosol] | several | - | AAFOLC_02605 | -
4HPRODCabcpp: Cis 4 Hydroxy D proline transport via ABC system | Cis 4 Hydroxy D proline [periplasm] + ATP [cytosol] + H2O [cytosol] → Cis 4 Hydroxy D proline [cytosol] + ADP [cytosol] + H+ [cytosol] + Phosphate [cytosol] | several | - | AAFOLC_18310 | -
4HPROLTabcpp: Trans 4 Hydroxy D proline transport via ABC system | Trans 4 Hydroxy L proline [periplasm] + ATP [cytosol] + H2O [cytosol] → Trans 4 Hydroxy L proline [cytosol] + ADP [cytosol] + H+ [cytosol] + Phosphate [cytosol] | several | - | AAFOLC_18310 | -
ALAGLUabcpp: L Alaninylglutamate  LalaLglu  transport via ABC system  periplasm | L-alanine-L-glutamate [periplasm] + ATP [cytosol] + H2O [cytosol] → L-alanine-L-glutamate [cytosol] + ADP [cytosol] + H+ [cytosol] + Phosphate [cytosol] | several | - | AAFOLC_10560 and AAFOLC_10570 and AAFOLC_17460 | -
ALAHISabcpp: L Alaninylhistidine  Ala His  transport via ABC system  periplasm | L alaninylhistidine [periplasm] + ATP [cytosol] + H2O [cytosol] → ADP [cytosol] + L alaninylhistidine [cytosol] + H+ [cytosol] + Phosphate [cytosol] | several | - | AAFOLC_10560 and AAFOLC_10570 and AAFOLC_17460 | -
ALALEUabcpp: L Alaninylleucine  Ala Leu  transport via ABC system  periplasm | L alaninylleucine [periplasm] + ATP [cytosol] + H2O [cytosol] → ADP [cytosol] + L alaninylleucine [cytosol] + H+ [cytosol] + Phosphate [cytosol] | several | - | AAFOLC_10560 and AAFOLC_10570 and AAFOLC_17460 | -
ALATHRabcpp: L Alaninylthreonine  Ala thr  transport via ABC system  periplasm | L alaninylthreonine [periplasm] + ATP [cytosol] + H2O [cytosol] → ADP [cytosol] + L alaninylthreonine [cytosol] + H+ [cytosol] + Phosphate [cytosol] | several | - | AAFOLC_10560 and AAFOLC_10570 and AAFOLC_17460 | -
ALATRPabcpp: L Alaninyltryptophan  Ala Trp  transport via ABC system  periplasm | L alaninyltryptophan [periplasm] + ATP [cytosol] + H2O [cytosol] → ADP [cytosol] + L alaninyltryptophan [cytosol] + H+ [cytosol] + Phosphate [cytosol] | several | - | AAFOLC_10560 and AAFOLC_10570 and AAFOLC_17460 | -
CARNabcpp: Carnosine transport via ABC system  periplasm | ATP [cytosol] + L-Carnosine [periplasm] + H2O [cytosol] → ADP [cytosol] + L-Carnosine [cytosol] + H+ [cytosol] + Phosphate [cytosol] | several | - | AAFOLC_10560 and AAFOLC_10570 and AAFOLC_17460 | -
DLEUabcpp: D leucine transport via ABC system  periplasm | ATP [cytosol] + H2O [cytosol] + D Leucine [periplasm] → ADP [cytosol] + H+ [cytosol] + D Leucine [cytosol] + Phosphate [cytosol] | several | - | - | -
DORNabcpp: D Ornithine transport via ABC system  periplasm | ATP [cytosol] + H2O [cytosol] + D-Ornithine [periplasm] → ADP [cytosol] + H+ [cytosol] + D-Ornithine [cytosol] + Phosphate [cytosol] | several | - | AAFOLC_08160 | -
DVALabcpp: D valine transport via ABC system  periplasm | ATP [cytosol] + H2O [cytosol] + D Valine [periplasm] → ADP [cytosol] + H+ [cytosol] + Phosphate [cytosol] + D Valine [cytosol] | several | - | AAFOLC_12280 and AAFOLC_13220 and AAFOLC_13235 and AAFOLC_13240 and AAFOLC_13250 | -
GLYGLNabcpp: L Glycinylglutamine  Gly Gln  transport via ABC system  periplasm | ATP [cytosol] + L glycinylglutamine [periplasm] + H2O [cytosol] → ADP [cytosol] + L glycinylglutamine [cytosol] + H+ [cytosol] + Phosphate [cytosol] | several | - | AAFOLC_10560 and AAFOLC_10570 and AAFOLC_17460 | -
GLYGLUabcpp: L Glycinylglutamate  Gly Glu  transport via ABC system  periplasm | ATP [cytosol] + L glycinylglutamate [periplasm] + H2O [cytosol] → ADP [cytosol] + L glycinylglutamate [cytosol] + H+ [cytosol] + Phosphate [cytosol] | several | - | AAFOLC_10560 and AAFOLC_10570 and AAFOLC_17460 | -
GLYGLYabcpp: L Glycinilglycine  Gly Gly  transport via ABC system  periplasm | ATP [cytosol] + Glycylglycine [periplasm] + H2O [cytosol] → ADP [cytosol] + Glycylglycine [cytosol] + H+ [cytosol] + Phosphate [cytosol] | several | - | AAFOLC_10560 and AAFOLC_10570 and AAFOLC_17460 | -
GLYMETabcpp: L Glycinylmethionine  Gly Met  transport via ABC system  periplasm | ATP [cytosol] + L Glycinylmethionine [periplasm] + H2O [cytosol] → ADP [cytosol] + L Glycinylmethionine [cytosol] + H+ [cytosol] + Phosphate [cytosol] | several | - | AAFOLC_10560 and AAFOLC_10570 and AAFOLC_17460 | -
GLYPHEabcpp: L Glycinilphenylalanin  Gly Phe  transport via ABC system  periplasm | ATP [cytosol] + Glycylphenylalanine [periplasm] + H2O [cytosol] → ADP [cytosol] + Glycylphenylalanine [cytosol] + H+ [cytosol] + Phosphate [cytosol] | several | - | AAFOLC_10560 and AAFOLC_10570 and AAFOLC_17460 | -
GLYSERabcpp: L Glycinylserine  Gly Ser  transport via ABC system  periplasm | ATP [cytosol] + L glycinylserine [periplasm] + H2O [cytosol] → ADP [cytosol] + L glycinylserine [cytosol] + H+ [cytosol] + Phosphate [cytosol] | several | - | AAFOLC_10560 and AAFOLC_10570 and AAFOLC_17460 | -
HISGLYabcpp: L Histidinylglycine  His Gly  transport via ABC system  periplasm | ATP [cytosol] + H2O [cytosol] + L histidinylglycine [periplasm] → ADP [cytosol] + H+ [cytosol] + L histidinylglycine [cytosol] + Phosphate [cytosol] | several | - | AAFOLC_10560 and AAFOLC_10570 and AAFOLC_17460 | -
HISHISabcpp: L Histidinylhistidine  His His  transport via ABC system  periplasm | ATP [cytosol] + H2O [cytosol] + L histidinylhistidine [periplasm] → ADP [cytosol] + H+ [cytosol] + L histidinylhistidine [cytosol] + Phosphate [cytosol] | several | - | AAFOLC_10560 and AAFOLC_10570 and AAFOLC_17460 | -
LEULEUabcpp: L leucylleucine  leuleu  transport via ABC system  periplasm | ATP [cytosol] + H2O [cytosol] + Leucylleucine [periplasm] → ADP [cytosol] + H+ [cytosol] + Leucylleucine [cytosol] + Phosphate [cytosol] | several | - | AAFOLC_10560 and AAFOLC_10570 and AAFOLC_17460 | -
NCBMPTSabcpp: Carbamoylputrescine transport via ABC system  periplasm | N-Carbamoylputrescine [periplasm] + ATP [cytosol] + H2O [cytosol] → N-Carbamoylputrescine [cytosol] + ADP [cytosol] + H+ [cytosol] + Phosphate [cytosol] | several | - | - | -
PACALtabcpp: Phenylacetaldehyde transport via ABC system  periplasm | ATP [cytosol] + H2O [cytosol] + Phenylacetaldehyde [periplasm] → ADP [cytosol] + H+ [cytosol] + Phenylacetaldehyde [cytosol] + Phosphate [cytosol] | several | - | AAFOLC_18485 | -
PEAtabcpp: Phenyl ethylamine transport via ABC system  periplasm | ATP [cytosol] + H2O [cytosol] + Phenethylamine [periplasm] → ADP [cytosol] + H+ [cytosol] + Phenethylamine [cytosol] + Phosphate [cytosol] | several | - | AAFOLC_18485 | -
SHEME2abcpp: Siroheme transport via ABC system  periplasm to cytosol | ATP [cytosol] + H2O [cytosol] + Siroheme [periplasm] → ADP [cytosol] + H+ [cytosol] + Phosphate [cytosol] + Siroheme [cytosol] | several | - | AAFOLC_08385 and AAFOLC_17325 and AAFOLC_17330 | -
UREAabcpp: Urea transport via ABC system (periplasm) | ATP [cytosol] + H2O [cytosol] + Urea [periplasm] → ADP [cytosol] + H+ [cytosol] + Phosphate [cytosol] + Urea [cytosol] | several | - | (AAFOLC_08785 and AAFOLC_11090) or (AAFOLC_17155 and AAFOLC_17160 and AAFOLC_17165 and AAFOLC_17170 and AAFOLC_17175) | -
pentso3abcpp: Pentanesulfonate transport via ABC system  periplasm | ATP [cytosol] + H2O [cytosol] + Pentanesulfonate [periplasm] → ADP [cytosol] + H+ [cytosol] + Pentanesulfonate [cytosol] + Phosphate [cytosol] | several | - | (AAFOLC_11255 and AAFOLC_13370) or (AAFOLC_01820 and AAFOLC_19670 and AAFOLC_19675) | -